One subsystem of iJR904 (JBEI/jqmm), a genome-scale metabolic model of Escherichia coli str. K-12 substr. MG1655: 135 reactions and 115 genes.

1. Acyl-carrier protein synthase, EC 2.7.8.7
   apoprotein acyl carrier protein RHO + CoA -> acyl carrier protein + H + Adenosine 3 5 bisphosphate  (cytosol)
   Genes: acpS

2. 4-amino-4-deoxychorismate synthase, EC 2.6.1.85
   chorismate + L Glutamine -> 4 amino 4 deoxychorismate + L Glutamate  (cytosol)
   Genes: pabA and pabB

3. 4-aminobenzoate synthase, EC 4.1.3.38
   4 amino 4 deoxychorismate -> 4 Aminobenzoate + H + Pyruvate  (cytosol)
   Genes: pabC

4. Dihydropteroate synthase, EC 2.5.1.15
   4 Aminobenzoate + 6 hydroxymethyl dihydropterin pyrophosphate -> Dihydropteroate + H + Diphosphate  (cytosol)
   Genes: folP

5. Dihydrofolate synthase, EC 6.3.2.12
   ATP + Dihydropteroate + L Glutamate -> ADP + 7 8 Dihydrofolate + Phosphate  (cytosol)
   Genes: folC

6. Dihydrofolate reductase, EC 1.5.1.3
   7 8 Dihydrofolate + H + Nicotinamide adenine dinucleotide phosphate reduced <-> NADP+ + 5 6 7 8 Tetrahydrofolate  (cytosol)
   Genes: folA

7. 1-deoxy-D-xylulose 5-phosphate synthase, EC 2.2.1.7
   Glyceraldehyde 3 phosphate + H + Pyruvate -> CO2 + 1 deoxy D xylulose 5 phosphate  (cytosol)
   Genes: dxs

8. 1-deoxy-D-xylulose reductoisomerase, EC 1.1.1.267
   1 deoxy D xylulose 5 phosphate + H + Nicotinamide adenine dinucleotide phosphate reduced -> 2 C methyl D erythritol 4 phosphate + NADP+  (cytosol)
   Genes: dxr

9. 2-C-methyl-D-erythritol 4-phosphate cytidylyltransferase, EC 2.7.7.60
   2 C methyl D erythritol 4 phosphate + CTP + H -> 4 cytidine 5 diphospho 2 C methyl D erythritol + Diphosphate  (cytosol)
   Genes: ispD

10. 4-(cytidine 5'-diphospho)-2-C-methyl-D-erythritol kinase, EC 2.7.1.148
   4 cytidine 5 diphospho 2 C methyl D erythritol + ATP -> 2 phospho 4 cytidine 5 diphospho 2 C methyl D erythritol + ADP + H  (cytosol)
   Genes: ispE

11. 2-C-methyl-D-erythritol 2,4-cyclodiphosphate synthase, EC 4.6.1.12
   2 phospho 4 cytidine 5 diphospho 2 C methyl D erythritol -> 2 C methyl D erythritol 2 4 cyclodiphosphate + CMP  (cytosol)
   Genes: ispF

12. 2C-methyl-D-erythritol 2,4 cyclodiphosphate dehydratase
   2 C methyl D erythritol 2 4 cyclodiphosphate + H -> 1 hydroxy 2 methyl 2 E butenyl 4 diphosphate + H2O  (cytosol)
   Genes: ispG

13. 1-hydroxy-2-methyl-2-(E)-butenyl 4-diphosphate reductase (dmpp), EC 1.17.1.2
   H + 1 hydroxy 2 methyl 2 E butenyl 4 diphosphate + Nicotinamide adenine dinucleotide reduced -> Dimethylallyl diphosphate + H2O + NAD+  (cytosol)
   Genes: ispH

14. Dimethylallyltranstransferase, EC 2.5.1.1
   Dimethylallyl diphosphate + Isopentenyl diphosphate -> Geranyl diphosphate + Diphosphate  (cytosol)
   Genes: ispA

15. Geranyltranstransferase, EC 2.5.1.10
   Geranyl diphosphate + Isopentenyl diphosphate -> Farnesyl diphosphate + Diphosphate  (cytosol)
   Genes: ispA

16. Heme O synthase, EC 2.5.1.-
   Farnesyl diphosphate + H2O + Protoheme -> Heme O + Diphosphate  (cytosol)
   Genes: cyoE

17. Octaprenyl pyrophosphate synthase, EC 2.5.1.90
   Farnesyl diphosphate + 5 Isopentenyl diphosphate -> all trans Octaprenyl diphosphate + 5 Diphosphate  (cytosol)
   Genes: ispB

18. 1,4-dihydroxy-2-naphthoate octaprenyltransferase
   1 4 Dihydroxy 2 naphthoate + all trans Octaprenyl diphosphate -> 2 Demethylmenaquinone 8 + CO2 + H + Diphosphate  (cytosol)
   Genes: menA

19. S-adenosylmethione:2-demethylmenaquinone methyltransferase
   2 Demethylmenaquinone 8 + S Adenosyl L methionine -> S Adenosyl L homocysteine + H + Menaquinone 8  (cytosol)
   Genes: rraA

20. L-aspartate oxidase
   L Aspartate + Menaquinone 8 -> Iminoaspartate + Menaquinol 8  (cytosol)
   Genes: nadB

21. Quinolinate synthase, EC 2.5.1.72
   Dihydroxyacetone phosphate + Iminoaspartate -> H + 2 H2O + Phosphate + Quinolinate  (cytosol)
   Genes: nadA

22. Nicotinate-nucleotide diphosphorylase (carboxylating), EC 2.4.2.19
   2 H + 5 Phospho alpha D ribose 1 diphosphate + Quinolinate -> CO2 + Nicotinate D ribonucleotide + Diphosphate  (cytosol)
   Genes: nadC

23. NNAT, EC 2.7.7.18
   ATP + H + Nicotinate D ribonucleotide -> Deamino NAD + Diphosphate  (cytosol)
   Genes: nadD

24. NAD synthase (nh3), EC 6.3.1.5
   ATP + Deamino NAD + Ammonium -> AMP + H + NAD+ + Diphosphate  (cytosol)
   Genes: nadE

25. Nicotinate-nucleotide dimethylbenzimidazole phosphoribosyltransferase, EC 2.4.2.21
   5 6 Dimethylbenzimidazole + Nicotinate D ribonucleotide -> N1 5 Phospho alpha D ribosyl 5 6 dimethylbenzimidazole + H + Nicotinate  (cytosol)
   Genes: cobT

26. Alpha-ribazole 5-phosphate phosphatase, EC 3.1.3.73
   N1 5 Phospho alpha D ribosyl 5 6 dimethylbenzimidazole + H2O -> Phosphate + N1 alpha D ribosyl 5 6 dimethylbenzimidazole  (cytosol)
   Genes: cobC

27. Adenosylcobalamin 5'-phosphate synthase, EC 2.7.8.26
   Adenosine GDP cobinamide + N1 alpha D ribosyl 5 6 dimethylbenzimidazole -> Adenosylcobalamin + GMP + H  (cytosol)
   Genes: cobS

28. Cob(I)alamin adenosyltransferase, EC 2.5.1.17
   ATP + Cob I alamin + H2O <-> Adenosylcobalamin + Phosphate + Diphosphate  (cytosol)
   Genes: btuR

29. Nicotinic acid mononucleotide pyrophosphorylase, EC 2.4.2.11
   ATP + H2O + Nicotinate + 5 Phospho alpha D ribose 1 diphosphate -> ADP + Nicotinate D ribonucleotide + Phosphate + Diphosphate  (cytosol)
   Genes: pncB

30. Hydroxybenzoate octaprenyltransferase, EC 2.5.1.39
   4 Hydroxybenzoate + all trans Octaprenyl diphosphate -> 3 Octaprenyl 4 hydroxybenzoate + Diphosphate  (cytosol)
   Genes: ubiA

31. Octaprenyl-hydroxybenzoate decarboxylase, EC 4.1.1.98
   3 Octaprenyl 4 hydroxybenzoate + H -> 2 Octaprenylphenol + CO2  (cytosol)
   Genes: ubiD or ubiX

32. 2-Octaprenylphenol hydroxylase
   2 Octaprenylphenol + 0.5 O2 -> 2 Octaprenyl 6 hydroxyphenol  (cytosol)
   Genes: ubiB

33. 2-octaprenyl-6-hydroxyphenol methylase, EC 2.1.1.222
   2 Octaprenyl 6 hydroxyphenol + S Adenosyl L methionine -> 2 Octaprenyl 6 methoxyphenol + S Adenosyl L homocysteine + H  (cytosol)
   Genes: ubiG

34. 2-octaprenyl-6-methoxyphenol hydroxylase
   2 Octaprenyl 6 methoxyphenol + 0.5 O2 -> 2 Octaprenyl 6 methoxy 1 4 benzoquinol  (cytosol)
   Genes: ubiH

35. 2-Octaprenyl-6-methoxy-benzoquinol methylase, EC 2.1.1.201
   2 Octaprenyl 6 methoxy 1 4 benzoquinol + S Adenosyl L methionine -> 2 Octaprenyl 3 methyl 6 methoxy 1 4 benzoquinol + S Adenosyl L homocysteine + H  (cytosol)
   Genes: ubiE

36. 2-Octaprenyl-3-methyl-6-methoxy-1,4-benzoquinol hydroxylase
   2 Octaprenyl 3 methyl 6 methoxy 1 4 benzoquinol + 0.5 O2 -> 2 Octaprenyl 3 methyl 5 hydroxy 6 methoxy 1 4 benzoquinol  (cytosol)
   Genes: ubiF

37. 3-Dimethylubiquinonol 3-methyltransferase, EC 2.1.1.64
   2 Octaprenyl 3 methyl 5 hydroxy 6 methoxy 1 4 benzoquinol + S Adenosyl L methionine -> S Adenosyl L homocysteine + H + Ubiquinol 8  (cytosol)
   Genes: ubiG

38. Undecaprenyl diphosphate synthase, EC 2.5.1, 2.5.1.31, 2.5.1.
   Farnesyl diphosphate + 8 Isopentenyl diphosphate -> 8 Diphosphate + Undecaprenyl diphosphate  (cytosol)
   Genes: ispU

39. 1-hydroxy-2-methyl-2-(E)-butenyl 4-diphosphate reductase (ipdp), EC 1.17.1.2
   H + 1 hydroxy 2 methyl 2 E butenyl 4 diphosphate + Nicotinamide adenine dinucleotide reduced -> H2O + Isopentenyl diphosphate + NAD+  (cytosol)
   Genes: ispH

40. IPDDIi, EC 5.3.3.2
   Isopentenyl diphosphate -> Dimethylallyl diphosphate  (cytosol)
   Genes: idi

41. Pyridoxine 5'-phosphate synthase
   1 deoxy D xylulose 5 phosphate + NAD+ + O Phospho 4 hydroxy L threonine -> CO2 + H + 2 H2O + Nicotinamide adenine dinucleotide reduced + Pyridoxine 5 phosphate + Phosphate  (cytosol)
   Genes: pdxA and pdxJ

42. PDX5PO, EC 1.4.3.5
   O2 + Pyridoxine 5 phosphate <-> Hydrogen peroxide + Pyridoxal 5 phosphate  (cytosol)
   Genes: pdxH

43. D-alanine transaminase
   D Alanine + Pyridoxal 5 phosphate -> Pyridoxamine 5 phosphate + Pyruvate  (cytosol)
   Genes: glyA

44. Hypothetical enyme, EC 3.1.3.74
   H2O + Pyridoxamine 5 phosphate -> Phosphate + Pyridoxamine  (cytosol)

45. Pyridoxamine kinase, EC 2.7.1.35
   ATP + Pyridoxamine -> ADP + H + Pyridoxamine 5 phosphate  (cytosol)
   Genes: pdxK

46. Pyridoxamine 5'-phosphate oxidase, EC 1.4.3.5
   H2O + O2 + Pyridoxamine 5 phosphate -> Hydrogen peroxide + Ammonium + Pyridoxal 5 phosphate  (cytosol)
   Genes: pdxH

47. Alanine transaminase
   L Alanine + Pyridoxal 5 phosphate -> Pyridoxamine 5 phosphate + Pyruvate  (cytosol)
   Genes: glyA

48. Pyridoxal 5-phosphate phosphatase, EC 3.1.3.74
   H2O + Pyridoxal 5 phosphate -> Phosphate + Pyridoxal  (cytosol)

49. Pyridoxal kinase, EC 2.7.1.35
   ATP + Pyridoxal -> ADP + H + Pyridoxal 5 phosphate  (cytosol)
   Genes: pdxK or pdxY

50. Pyridoxine 5-phosphate phosphatase, EC 3.1.3.74
   H2O + Pyridoxine 5 phosphate -> Phosphate + Pyridoxine  (cytosol)

51. Pyridoxine kinase, EC 2.7.1.35
   ATP + Pyridoxine -> ADP + H + Pyridoxine 5 phosphate  (cytosol)
   Genes: pdxK

52. Thiazole phosphate synthesis
   ATP + L Cysteine + 1 deoxy D xylulose 5 phosphate + L Tyrosine -> 4 Hydroxy benzyl alcohol + 4 Methyl 5 2 phosphoethyl thiazole + L Alanine + AMP + CO2 + H + H2O + Diphosphate  (cytosol)
   Genes: iscS and thiF and thiH and thiG and thiI and thiS

53. Thiamine-phosphate diphosphorylase, EC 2.5.1.3
   2 Methyl 4 amino 5 hydroxymethylpyrimidine diphosphate + 4 Methyl 5 2 phosphoethyl thiazole + H -> Diphosphate + Thiamin monophosphate  (cytosol)
   Genes: thiE

54. TMKr, EC 2.7.1.89
   ATP + Thiamin <-> ADP + H + Thiamin monophosphate  (cytosol)

55. TMPKr, EC 2.7.4.16
   ATP + Thiamin monophosphate <-> ADP + Thiamine diphosphate  (cytosol)
   Genes: thiL

56. 2-oxoglutarate decarboxylase, EC 4.1.1.71
   2 Oxoglutarate + H + Thiamine diphosphate -> CO2 + Succinate semialdehyde thiamin diphosphate anion  (cytosol)
   Genes: menD

57. 2-succinyl-6-hydroxy-2,4-cyclohexadiene 1-carboxylate synthase
   Isochorismate + Succinate semialdehyde thiamin diphosphate anion -> 2 Succinyl 6 hydroxy 2 4 cyclohexadiene 1 carboxylate + Pyruvate + Thiamine diphosphate  (cytosol)
   Genes: menD

58. O-succinylbenzoate-CoA synthase, EC 4.2.1.113
   2 Succinyl 6 hydroxy 2 4 cyclohexadiene 1 carboxylate -> H2O + o Succinylbenzoate  (cytosol)
   Genes: menC

59. O-succinylbenzoate-CoA ligase, EC 6.2.1.26
   ATP + CoA + o Succinylbenzoate -> AMP + Diphosphate + O Succinylbenzoyl CoA  (cytosol)
   Genes: menE

60. Naphthoate synthase, EC 4.1.3.36
   O Succinylbenzoyl CoA -> CoA + 1 4 Dihydroxy 2 naphthoate  (cytosol)
   Genes: menB

61. 8-amino-7-oxononanoate synthase, EC 2.3.1.47
   L Alanine + H + Pimeloyl CoA <-> 8 Amino 7 oxononanoate + CO2 + CoA  (cytosol)
   Genes: bioF

62. Adenosylmethionine-8-amino-7-oxononanoate transaminase, EC 2.6.1.62
   8 Amino 7 oxononanoate + S Adenosyl L methionine <-> S Adenosyl 4 methylthio 2 oxobutanoate + 7 8 Diaminononanoate  (cytosol)
   Genes: bioA

63. DBTSr, EC 6.3.3.3
   ATP + CO2 + 7 8 Diaminononanoate <-> ADP + Dethiobiotin + 3 H + Phosphate  (cytosol)
   Genes: bioD

64. Biotin synthase (ala-L producing)
   L Cysteine + Dethiobiotin <-> L Alanine + Biotin + 2 H  (cytosol)
   Genes: bioB

65. Gamma-glutamylcysteine synthetase, EC 6.3.2.2
   ATP + L Cysteine + L Glutamate -> ADP + gamma L Glutamyl L cysteine + H + Phosphate  (cytosol)
   Genes: gshA

66. Glutathione synthetase, EC 6.3.2.3
   ATP + gamma L Glutamyl L cysteine + Glycine -> ADP + Reduced glutathione + H + Phosphate  (cytosol)
   Genes: gshB

67. Glutathione oxidoreductase, EC 1.8.1.7
   Oxidized glutathione + H + Nicotinamide adenine dinucleotide phosphate reduced <-> 2 Reduced glutathione + NADP+  (cytosol)
   Genes: gor

68. Glutamyl-tRNA synthetase, EC 6.1.1.17
   ATP + L Glutamate + tRNA Glu R -> AMP + L Glutamyl tRNA Glu + Diphosphate  (cytosol)
   Genes: gltX

69. Glutamyl-tRNA reductase, EC 1.2.1.70
   L Glutamyl tRNA Glu + H + Nicotinamide adenine dinucleotide phosphate reduced -> L Glutamate 1 semialdehyde + NADP+ + tRNA Glu R  (cytosol)
   Genes: hemA

70. G1SATi, EC 5.4.3.8
   L Glutamate 1 semialdehyde -> 5 Amino 4 oxopentanoate  (cytosol)
   Genes: hemL

71. Porphobilinogen synthase, EC 4.2.1.24
   2 5 Amino 4 oxopentanoate -> H + 2 H2O + Porphobilinogen  (cytosol)
   Genes: hemB

72. Hydroxymethylbilane synthase, EC 4.3.1.8
   H2O + 4 Porphobilinogen -> Hydroxymethylbilane + 4 Ammonium  (cytosol)
   Genes: hemC

73. Uroporphyrinogen-III synthase, EC 4.2.1.75
   Hydroxymethylbilane -> H2O + Uroporphyrinogen III  (cytosol)
   Genes: hemD

74. Uroporphyrinogen methyltransferase, EC 2.1.1.107
   2 S Adenosyl L methionine + Uroporphyrinogen III -> 2 S Adenosyl L homocysteine + dihydrosirohydrochlorin + H  (cytosol)
   Genes: hemX or cysG

75. Sirohydrochlorin dehydrogenase (NAD), EC 1.3.1.76
   dihydrosirohydrochlorin + NAD+ -> H + Nicotinamide adenine dinucleotide reduced + sirohydrochlorin  (cytosol)
   Genes: cysG

76. Sirohydrochlorin ferrochelatase, EC 4.99.1.4
   Fe2 + sirohydrochlorin -> 3 H + Siroheme  (cytosol)
   Genes: cysG

77. Uroporphyrinogen decarboxylase (uroporphyrinogen III), EC 4.1.1.37
   4 H + Uroporphyrinogen III -> 4 CO2 + Coproporphyrinogen III  (cytosol)
   Genes: hemE

78. Coproporphyrinogen oxidase (O2 required), EC 1.3.3.3
   Coproporphyrinogen III + 2 H + O2 -> 2 CO2 + 2 H2O + Protoporphyrinogen IX  (cytosol)
   Genes: hemF

79. Protoporphyrinogen oxidase (aerobic), EC 1.3.3.4
   1.5 O2 + Protoporphyrinogen IX -> 3 H2O + Protoporphyrin  (cytosol)
   Genes: hemG

80. Ferrochelatase, EC 4.99.1.1
   Fe2 + Protoporphyrin -> 2 H + Protoheme  (cytosol)
   Genes: hemH

81. O-Phospho-4-hydroxy-L-threonine:2-oxoglutarate aminotransferase, EC 2.6.1.52
   L Glutamate + 2 Oxo 3 hydroxy 4 phosphobutanoate <-> 2 Oxoglutarate + O Phospho 4 hydroxy L threonine  (cytosol)
   Genes: serC

82. 4-Hydroxy-L-threonine synthase, EC 4.2.3, 4.2.3.1
   H2O + O Phospho 4 hydroxy L threonine -> 4 Hydroxy L threonine + Phosphate  (cytosol)
   Genes: thrC

83. 4-amino-2-methyl-5-phosphomethylpyrimidine synthetase
   5 amino 1 5 phospho D ribosyl imidazole + H2O -> 4 Amino 2 methyl 5 phosphomethylpyrimidine + 2 Formate + 4 H  (cytosol)
   Genes: thiC

84. Phosphomethylpyrimidine kinase, EC 2.7.4.7
   4 Amino 2 methyl 5 phosphomethylpyrimidine + ATP -> 2 Methyl 4 amino 5 hydroxymethylpyrimidine diphosphate + ADP  (cytosol)
   Genes: thiD

85. Aspartate 1-decarboxylase, EC 4.1.1.11
   L Aspartate + H -> beta Alanine + CO2  (cytosol)
   Genes: panD

86. Pantothenate synthase, EC 6.3.2.1
   beta Alanine + ATP + R Pantoate -> AMP + H + R Pantothenate + Diphosphate  (cytosol)
   Genes: panC

87. Pantothenate kinase, EC 2.7.1.33
   ATP + R Pantothenate -> D 4 Phosphopantothenate + ADP + H  (cytosol)
   Genes: coaA

88. Phosphopantothenate-cysteine ligase, EC 6.3.2.5
   D 4 Phosphopantothenate + CTP + L Cysteine -> N R 4 Phosphopantothenoyl L cysteine + CMP + H + Diphosphate  (cytosol)

89. Phosphopantothenoylcysteine decarboxylase, EC 4.1.1.36
   N R 4 Phosphopantothenoyl L cysteine + H -> CO2 + Pantetheine 4 phosphate  (cytosol)

90. Pantetheine-phosphate adenylyltransferase, EC 2.7.7.3
   ATP + H + Pantetheine 4 phosphate -> Dephospho CoA + Diphosphate  (cytosol)
   Genes: coaD

91. Dephospho-CoA kinase, EC 2.7.1.24
   ATP + Dephospho CoA -> ADP + CoA + H  (cytosol)

92. L-aspartate oxidase
   L Aspartate + Ubiquinone 8 -> Iminoaspartate + Ubiquinol 8  (cytosol)
   Genes: nadB

93. L-aspartate oxidase, EC 1.5.99
   L Aspartate + Fumarate -> Iminoaspartate + Succinate  (cytosol)
   Genes: nadB

94. L-aspartate oxidase, EC 1.4.3.16
   L Aspartate + O2 -> Hydrogen peroxide + Iminoaspartate  (cytosol)
   Genes: nadB

95. Biotin sulfoxide reductase
   d biotin d sulfoxide + H + Nicotinamide adenine dinucleotide reduced -> Biotin + H2O + NAD+  (cytosol)
   Genes: bisC

96. Biotin sulfoxide reductase, EC 1.-.-.-
   d biotin d sulfoxide + H + Nicotinamide adenine dinucleotide phosphate reduced -> Biotin + H2O + NADP+  (cytosol)
   Genes: bisC

97. Cobinamide adenyltransferase
   ATP + Cobinamide + H2O <-> Adenosyl cobinamide + Phosphate + Diphosphate  (cytosol)
   Genes: btuR

98. Adenosyl cobinamide kinase, EC 2.7.1.156
   Adenosyl cobinamide + ATP -> Adenosyl cobinamide phosphate + ADP + H  (cytosol)
   Genes: cobU

99. Adenosyl cobinamide phosphate guanyltransferase, EC 2.7.7.62
   Adenosyl cobinamide phosphate + GTP + H -> Adenosine GDP cobinamide + Diphosphate  (cytosol)
   Genes: cobU

100. Chorismate pyruvate lyase, EC 4.1.3.40
   chorismate -> 4 Hydroxybenzoate + Pyruvate  (cytosol)
   Genes: ubiC

101. 3,4-Dihydroxy-2-butanone-4-phosphate synthase, EC 4.1.99.12
   D Ribulose 5 phosphate -> 3 4 dihydroxy 2 butanone 4 phosphate + Formate + H  (cytosol)
   Genes: ribB

102. Riboflavin synthase, EC 2.5.1.9
   4 1 D Ribitylamino 5 aminouracil + 3 4 dihydroxy 2 butanone 4 phosphate -> 6 7 Dimethyl 8 1 D ribityl lumazine + 2 H2O + Phosphate  (cytosol)
   Genes: ribC

103. Riboflavin synthase, EC 2.5.1.9
   2 6 7 Dimethyl 8 1 D ribityl lumazine -> 4 1 D Ribitylamino 5 aminouracil + Riboflavin  (cytosol)
   Genes: ribE

104. Riboflavin kinase, EC 2.7.1.26
   ATP + Riboflavin -> ADP + FMN + H  (cytosol)
   Genes: ribF

105. FMN adenylyltransferase, EC 2.7.7.2
   ATP + FMN + H -> FAD + Diphosphate  (cytosol)
   Genes: ribF

106. 1-Deoxy-D-xylulose kinase, EC 2.7.1
   ATP + 1 deoxy D xylulose -> ADP + 1 deoxy D xylulose 5 phosphate + H  (cytosol)
   Genes: xylB

107. Erythrose 4-phosphate dehydrogenase, EC 1.2.1.72
   D Erythrose 4 phosphate + H2O + NAD+ <-> 4 Phospho D erythronate + 2 H + Nicotinamide adenine dinucleotide reduced  (cytosol)
   Genes: epd

108. Erythronate 4-phosphate (4per) dehydrogenase, EC 1.1.1.290
   4 Phospho D erythronate + NAD+ <-> H + Nicotinamide adenine dinucleotide reduced + 2 Oxo 3 hydroxy 4 phosphobutanoate  (cytosol)
   Genes: pdxB

109. GTP cyclohydrolase I, EC 3.5.4.16
   GTP + H2O -> 2 Amino 4 hydroxy 6 erythro 1 2 3 trihydroxypropyl dihydropteridine triphosphate + Formate  (cytosol)
   Genes: folE

110. Dihydroneopterin triphosphate pyrophosphatase, EC 3.6.1.67
   2 Amino 4 hydroxy 6 erythro 1 2 3 trihydroxypropyl dihydropteridine triphosphate + H2O -> Dihydroneopterin monophosphate + H + Diphosphate  (cytosol)
   Genes: nudB or mutT

111. Dihydroneopterin monophosphate dephosphorylase, EC 3.6.1, 3.6.1.-
   Dihydroneopterin monophosphate + H2O -> Dihydroneopterin + Phosphate  (cytosol)

112. DHNPA2
   Dihydroneopterin -> 6 hydroxymethyl dihydropterin + Glycolaldehyde  (cytosol)
   Genes: folB

113. 6-hydroxymethyl-dihydropterin pyrophosphokinase, EC 2.7.6.3
   6 hydroxymethyl dihydropterin + ATP -> 6 hydroxymethyl dihydropterin pyrophosphate + AMP + H  (cytosol)
   Genes: folK

114. GTP cyclohydrolase II (25drapp), EC 3.5.4.25
   GTP + 3 H2O -> 2 5 Diamino 6 ribosylamino 4 3H pyrimidinone 5 phosphate + Formate + 2 H + Diphosphate  (cytosol)
   Genes: ribA

115. Diaminohydroxyphosphoribosylaminopryrimidine deaminase (25drapp), EC 3.5.4.26
   2 5 Diamino 6 ribosylamino 4 3H pyrimidinone 5 phosphate + H + H2O -> 5 Amino 6 5 phosphoribosylamino uracil + Ammonium  (cytosol)
   Genes: ribD

116. 5-amino-6-(5-phosphoribosylamino)uracil reductase, EC 1.1.1.193
   5 Amino 6 5 phosphoribosylamino uracil + H + Nicotinamide adenine dinucleotide phosphate reduced -> 5 Amino 6 5 phosphoribitylamino uracil + NADP+  (cytosol)
   Genes: ribD

117. Pyrimidine phosphatase, EC 3.1.3.-, 3.1.3.104
   5 Amino 6 5 phosphoribitylamino uracil + H2O -> 4 1 D Ribitylamino 5 aminouracil + Phosphate  (cytosol)

118. Hydroxyethylthiazole kinase, EC 2.7.1.50
   4 Methyl 5 2 hydroxyethyl thiazole + ATP -> 4 Methyl 5 2 phosphoethyl thiazole + ADP + H  (cytosol)
   Genes: thiM

119. Hydroxymethylpyrimidine kinase (ATP), EC 2.7.1.49
   4 Amino 5 hydroxymethyl 2 methylpyrimidine + ATP -> 4 Amino 2 methyl 5 phosphomethylpyrimidine + ADP + H  (cytosol)
   Genes: thiD or pdxK

120. ICHORSi
   chorismate -> Isochorismate  (cytosol)
   Genes: menF or entC

121. Isochorismatase, EC 3.3.2.1
   H2O + Isochorismate -> 2 3 Dihydro 2 3 dihydroxybenzoate + Pyruvate  (cytosol)
   Genes: entB

122. 2,3-dihydro-2,3-dihydroxybenzoate dehydrogenase, EC 1.3.1.28
   2 3 Dihydro 2 3 dihydroxybenzoate + NAD+ <-> 2 3 Dihydroxybenzoate + H + Nicotinamide adenine dinucleotide reduced  (cytosol)
   Genes: entA

123. 2,3-dihydroxybenzoate adenylate synthase, EC 2.7.7.58
   2 3 Dihydroxybenzoate + ATP <-> 2 3 Dihydroxybenzoyl adenylate + Diphosphate  (cytosol)
   Genes: entE

124. Enterochelin synthase
   3 2 3 Dihydroxybenzoyl adenylate + 3 L seryl AMP -> 6 AMP + Enterochelin + 6 H  (cytosol)
   Genes: entD

125. 3-methyl-2-oxobutanoate hydroxymethyltransferase, EC 2.1.2.11
   3 Methyl 2 oxobutanoate + H2O + 5 10 Methylenetetrahydrofolate -> 2 Dehydropantoate + 5 6 7 8 Tetrahydrofolate  (cytosol)
   Genes: panB

126. 2-dehydropantoate 2-reductase, EC 1.1.1.169
   2 Dehydropantoate + H + Nicotinamide adenine dinucleotide phosphate reduced -> NADP+ + R Pantoate  (cytosol)
   Genes: panE or ilvC

127. NAD diphosphatase, EC 3.6.1.22
   H2O + NAD+ -> AMP + 2 H + NMN  (cytosol)
   Genes: ligA

128. Nicotinamide-nucleotide adenylyltransferase, EC 2.7.7.1
   ATP + H + NMN -> NAD+ + Diphosphate  (cytosol)
   Genes: nadD

129. Nicotinamide-nucleotide amidase, EC 3.5.1.42
   H2O + NMN -> Ammonium + Nicotinate D ribonucleotide  (cytosol)

130. NMN nucleosidase, EC 3.2.2.14
   H2O + NMN -> H + Nicotinamide + alpha D Ribose 5 phosphate  (cytosol)

131. Nicotinamidase, EC 3.5.1.19
   H2O + Nicotinamide -> Nicotinate + Ammonium  (cytosol)
   Genes: pncA

132. NAD diphosphatase (extracellular), EC 3.6.1.22
   H2O + NAD+ -> AMP + 2 H + NMN  (extracellular space)

133. NAD kinase, EC 2.7.1.23
   ATP + NAD+ -> ADP + H + NADP+  (cytosol)
   Genes: nadK

134. NADP phosphatase, EC 3.1.3.-, 3.1.3.1, 3.1.3.2
   H2O + NADP+ -> NAD+ + Phosphate  (cytosol)

135. (L-seryl)adenylate synthase
   ATP + H + L Serine <-> Diphosphate + L seryl AMP  (cytosol)
   Genes: entF

Subsystem: Cofactor and Prosthetic Group Biosynthesis